NT5003 (franciscozorrilla/melanie_screen_GEMs): Fatty Acid Degradation
Organism: an organism or community that the file does not name
3 reactions and 4 genes.
The model file names no subsystems; reactions are grouped by the subsystem or pathway that their identifiers have in BiGG, VMH, KEGG or MetaCyc, so a group may be only a fragment of its pathway.

reaction | equation | compartment | EC | gene rule | PMID
ACOAD1: Acyl-CoA dehydrogenase (butanoyl-CoA) | Crotonoyl-CoA + H+ + NADH → Butanoyl-CoA + NAD+ | cytosol | 1.3.99.2 | NZ_CP069563_1_3891 | -
ACOAD2: Acyl-CoA dehydrogenase (hexanoyl-CoA) | H+ + Trans-Hex-2-enoyl-CoA + NADH → Hexanoyl-CoA (n-C6:0CoA) + NAD+ | cytosol | 1.3.1.44 | NZ_CP069563_1_3891 | -
FACOAL140: Fatty acid  CoA ligase  tetradecanoate | ATP + CoA + Tetradecanoate (n-C14:0) → AMP + Diphosphate + Tetradecanoyl-CoA (n-C14:0CoA) | cytosol | - | NZ_CP069563_1_1219 or NZ_CP069563_1_1669 or NZ_CP069563_1_2897 | -